Pathway: Biosynthesis of secondary metabolites - Pampinifervens florentissimum
KEGG pathway pflo01110
Organism: Pampinifervens florentissimum (Prokaryotes > Bacteria > Aquificota > Pampinifervens)
Derived from the reference map by orthology, which does not show that the pathway is active here.
Only part of this genome's gene assignments is listed here.
Class: Pathway map

## Valine/isoleucine biosynthesis, pyruvate => valine / 2-oxobutanoate => isoleucine (module M00019, complete in this genome)
1. Pyruvate <=> (S)-2-Acetolactate. (S)-2-Acetolactate + CO2 <=> 2 Pyruvate (R00226, EC 2.2.1.6). Catalysed by acetolactate synthase I/III small subunit: ilvN (G3M65_08570).
2. (S)-2-Acetolactate <=> 3-Hydroxy-3-methyl-2-oxobutanoic acid (R05071, EC 1.1.1.86). Catalysed by ketol-acid reductoisomerase: ilvC (G3M65_09955).
3. 3-Hydroxy-3-methyl-2-oxobutanoic acid <=> (R)-2,3-Dihydroxy-3-methylbutanoate. (R)-2,3-Dihydroxy-3-methylbutanoate + NADP+ <=> 3-Hydroxy-3-methyl-2-oxobutanoic acid + NADPH + H+ (R04440, EC 1.1.1.86). Catalysed by ketol-acid reductoisomerase: ilvC.
- Alternative to steps 2-3: (S)-2-Acetolactate => (R)-2,3-Dihydroxy-3-methylbutanoate. (R)-2,3-Dihydroxy-3-methylbutanoate + NADP+ <=> (S)-2-Acetolactate + NADPH + H+ (R04439, EC 1.1.1.86). Catalysed by ketol-acid reductoisomerase: ilvC.
4. (R)-2,3-Dihydroxy-3-methylbutanoate <=> 3-Methyl-2-oxobutanoic acid. (R)-2,3-Dihydroxy-3-methylbutanoate <=> 3-Methyl-2-oxobutanoic acid + H2O (R04441, EC 4.2.1.9). Catalysed by dihydroxy-acid dehydratase: ilvD (G3M65_09385).
5. 3-Methyl-2-oxobutanoic acid <=> L-Valine. L-Valine + 2-Oxoglutarate <=> 3-Methyl-2-oxobutanoic acid + L-Glutamate (R01214, EC 2.6.1.42). Catalysed by branched-chain amino acid aminotransferase: ilvE (G3M65_02770).
6. New starting compound: 2-Oxobutanoate <=> (S)-2-Aceto-2-hydroxybutanoate. Pyruvate + 2-Oxobutanoate <=> (S)-2-Aceto-2-hydroxybutanoate + CO2 (R08648, EC 2.2.1.6). Catalysed by acetolactate synthase I/III small subunit: ilvN.
7. (S)-2-Aceto-2-hydroxybutanoate <=> (R)-3-Hydroxy-3-methyl-2-oxopentanoate (R05069, EC 1.1.1.86). Catalysed by ketol-acid reductoisomerase: ilvC.
8. (R)-3-Hydroxy-3-methyl-2-oxopentanoate <=> (R)-2,3-Dihydroxy-3-methylpentanoate. (R)-2,3-Dihydroxy-3-methylpentanoate + NADP+ <=> (R)-3-Hydroxy-3-methyl-2-oxopentanoate + NADPH + H+ (R05068, EC 1.1.1.86). Catalysed by ketol-acid reductoisomerase: ilvC.
9. (R)-2,3-Dihydroxy-3-methylpentanoate <=> (S)-3-Methyl-2-oxopentanoic acid. (R)-2,3-Dihydroxy-3-methylpentanoate <=> (S)-3-Methyl-2-oxopentanoic acid + H2O (R05070, EC 4.2.1.9). Catalysed by dihydroxy-acid dehydratase: ilvD.
10. (S)-3-Methyl-2-oxopentanoic acid <=> L-Isoleucine. L-Isoleucine + 2-Oxoglutarate <=> (S)-3-Methyl-2-oxopentanoic acid + L-Glutamate (R02199, EC 2.6.1.42). Catalysed by branched-chain amino acid aminotransferase: ilvE.

## Leucine biosynthesis, 2-oxoisovalerate => 2-oxoisocaproate (module M00432, complete in this genome)
1. 3-Methyl-2-oxobutanoic acid + Acetyl-CoA <=> alpha-Isopropylmalate. alpha-Isopropylmalate + CoA <=> Acetyl-CoA + 3-Methyl-2-oxobutanoic acid + H2O (R01213, EC 2.3.3.13). Catalysed by 2-isopropylmalate synthase: cimA (G3M65_00900), leuA (G3M65_08265).
2. alpha-Isopropylmalate <=> (2R,3S)-3-Isopropylmalate. alpha-Isopropylmalate <=> 2-Isopropylmaleate + H2O (R03968, EC 4.2.1.33). Catalysed by 3-isopropylmalate/(R)-2-methylmalate dehydratase large subunit: leuC (G3M65_02730); 3-isopropylmalate/(R)-2-methylmalate dehydratase small subunit: leuD (G3M65_06710). Then: (2R,3S)-3-Isopropylmalate <=> 2-Isopropylmaleate + H2O (R04001, EC 4.2.1.33). Catalysed by 3-isopropylmalate/(R)-2-methylmalate dehydratase large subunit: leuC; 3-isopropylmalate/(R)-2-methylmalate dehydratase small subunit: leuD.
3. (2R,3S)-3-Isopropylmalate => 4-Methyl-2-oxopentanoate. (2R,3S)-3-Isopropylmalate + NAD+ <=> (2S)-2-Isopropyl-3-oxosuccinate + NADH + H+ (R04426, EC 1.1.1.85). Catalysed by 3-isopropylmalate dehydrogenase: leuB (G3M65_03795). Then: 4-Methyl-2-oxopentanoate + CO2 <=> (2S)-2-Isopropyl-3-oxosuccinate (R01652). Non-enzymatic.

## Heme biosynthesis, plants and bacteria, glutamate => heme (module M00121, partly present)
1. L-Glutamate <=> L-Glutamyl-tRNA(Glu). Reaction R05578.
2. L-Glutamyl-tRNA(Glu) <=> (S)-4-Amino-5-oxopentanoate. Reaction R04109.
3. (S)-4-Amino-5-oxopentanoate <=> 5-Aminolevulinate. Reaction R02272.
4. 5-Aminolevulinate <=> Porphobilinogen. 2 5-Aminolevulinate <=> Porphobilinogen + 2 H2O (R00036, EC 4.2.1.24). Catalysed by porphobilinogen synthase: hemB (G3M65_05375).
5. Porphobilinogen <=> Hydroxymethylbilane. 4 Porphobilinogen + H2O <=> Hydroxymethylbilane + 4 Ammonia (R00084, EC 2.5.1.61). Catalysed by hydroxymethylbilane synthase: hemC (G3M65_05390).
6. Hydroxymethylbilane <=> Uroporphyrinogen III. Reaction R03165.
7. Uroporphyrinogen III <=> Coproporphyrinogen III. Uroporphyrinogen III <=> Coproporphyrinogen III + 4 CO2 (R03197, EC 4.1.1.37). Catalysed by uroporphyrinogen decarboxylase: hemE (G3M65_05190).
8. Coproporphyrinogen III <=> Protoporphyrinogen IX. Coproporphyrinogen III + 2 S-Adenosyl-L-methionine <=> Protoporphyrinogen IX + 2 CO2 + 2 L-Methionine + 2 5'-Deoxyadenosine (R06895, EC 1.3.98.3). Catalysed by oxygen-independent coproporphyrinogen III oxidase: hemN (G3M65_09435).
9. Protoporphyrinogen IX <=> Protoporphyrin. Protoporphyrinogen IX + 3 Oxygen <=> Protoporphyrin + 3 Hydrogen peroxide (R03222, EC 1.3.3.4). Catalysed by protoporphyrinogen/coproporphyrinogen III oxidase: hemG (G3M65_02720).
10. Protoporphyrin <=> Heme. Protoporphyrin + Fe2+ <=> Heme + 2 H+ (R00310, EC 4.98.1.1). Catalysed by protoporphyrin/coproporphyrin ferrochelatase: hemH (G3M65_09110).

## Ornithine-ammonia cycle (module M00978, partly present)
1. Ammonia <=> L-Glutamine. ATP + L-Glutamate + Ammonia <=> ADP + Orthophosphate + L-Glutamine (R00253, EC 6.3.1.2). Catalysed by glutamine synthetase: glnA (G3M65_00550).
2. L-Glutamine <=> Carbamoyl phosphate. 2 ATP + L-Glutamine + HCO3- + H2O <=> 2 ADP + Orthophosphate + L-Glutamate + Carbamoyl phosphate (R00575, EC 6.3.5.5). Catalysed by carbamoyl-phosphate synthase large subunit: carB (G3M65_07275), carB (G3M65_09270); carbamoyl-phosphate synthase small subunit: carA (G3M65_03105).
3. Carbamoyl phosphate <=> L-Citrulline. Carbamoyl phosphate + L-Ornithine <=> Orthophosphate + L-Citrulline (R01398, EC 2.1.3.3). Catalysed by ornithine carbamoyltransferase: argF (G3M65_01935).
4. L-Citrulline <=> N-(L-Arginino)succinate. ATP + L-Citrulline + L-Aspartate <=> AMP + Diphosphate + N-(L-Arginino)succinate (R01954, EC 6.3.4.5). Catalysed by argininosuccinate synthase: G3M65_05730.
5. N-(L-Arginino)succinate <=> L-Arginine. N-(L-Arginino)succinate <=> Fumarate + L-Arginine (R01086, EC 4.3.2.1). Catalysed by argininosuccinate lyase: argH (G3M65_06505).
6. L-Arginine <=> CO2 + Ammonia. Reaction R13308.

## Further reactions
- N-(5'-Phospho-D-1'-ribulosylformimino)-5-amino-1-(5''-phospho-D-ribosyl)-4-imidazolecarboxamide <=> D-erythro-1-(Imidazol-4-yl)glycerol 3-phosphate. N-(5'-Phospho-D-1'-ribulosylformimino)-5-amino-1-(5''-phospho-D-ribosyl)-4-imidazolecarboxamide + L-Glutamine <=> D-erythro-1-(Imidazol-4-yl)glycerol 3-phosphate + 1-(5'-Phosphoribosyl)-5-amino-4-imidazolecarboxamide + L-Glutamate (R04558, EC 4.3.2.10). Catalysed by imidazole glycerol-phosphate synthase subunit HisF: hisF (G3M65_05265); imidazole glycerol-phosphate synthase subunit HisH: hisH (G3M65_02040).
- 3-(Imidazol-4-yl)-2-oxopropyl phosphate <=> L-Histidinol phosphate. L-Histidinol phosphate + 2-Oxoglutarate <=> 3-(Imidazol-4-yl)-2-oxopropyl phosphate + L-Glutamate (R03243, EC 2.6.1.9). Catalysed by histidinol-phosphate aminotransferase: hisC (G3M65_06135).
- L-Histidinol <=> L-Histidinal. L-Histidinol + NAD+ <=> L-Histidinal + NADH + H+ (R03012, EC 1.1.1.23). Catalysed by histidinol dehydrogenase: hisD (G3M65_07395).
- L-Histidinal <=> L-Histidine. L-Histidinal + H2O + NAD+ <=> L-Histidine + NADH + H+ (R01163, EC 1.1.1.23). Catalysed by histidinol dehydrogenase: hisD.
- Glycine <=> L-Serine. 5,10-Methylenetetrahydrofolate + Glycine + H2O <=> Tetrahydrofolate + L-Serine (R00945, EC 2.1.2.1). Catalysed by glycine hydroxymethyltransferase: G3M65_01120.
- Glycine <=> Ammonia. Glycine + Tetrahydrofolate + NAD+ <=> 5,10-Methylenetetrahydrofolate + Ammonia + CO2 + NADH + H+ (R01221, EC 1.4.1.27). Catalysed by glycine cleavage system T protein (aminomethyltransferase): gcvT (G3M65_08455); glycine cleavage system H protein: gcvH (G3M65_02865).
- 2,5-Diamino-6-(5-phospho-D-ribosylamino)pyrimidin-4(3H)-one <=> 5-Amino-6-(5'-phosphoribosylamino)uracil. 2,5-Diamino-6-(5-phospho-D-ribosylamino)pyrimidin-4(3H)-one + H2O <=> 5-Amino-6-(5'-phosphoribosylamino)uracil + Ammonia (R03459, EC 3.5.4.26). Catalysed by diaminohydroxyphosphoribosylaminopyrimidine deaminase / 5-amino-6-(5-phosphoribosylamino)uracil reductase: ribD (G3M65_00930).
- 5-Amino-6-(5'-phosphoribosylamino)uracil <=> 5-Amino-6-(5'-phospho-D-ribitylamino)uracil. 5-Amino-6-(5'-phospho-D-ribitylamino)uracil + NADP+ <=> 5-Amino-6-(5'-phosphoribosylamino)uracil + NADPH + H+ (R03458, EC 1.1.1.193). Catalysed by diaminohydroxyphosphoribosylaminopyrimidine deaminase / 5-amino-6-(5-phosphoribosylamino)uracil reductase: ribD.
- 4-Hydroxybenzoate + all-trans-Polyprenyl diphosphate <=> 4-Hydroxy-3-polyprenylbenzoate. all-trans-Polyprenyl diphosphate + 4-Hydroxybenzoate <=> 4-Hydroxy-3-polyprenylbenzoate + Diphosphate (R05000, EC 2.5.1.39). Catalysed by 4-hydroxybenzoate polyprenyltransferase: ubiA (G3M65_06645).
- 4-(Cytidine 5'-diphospho)-2-C-methyl-D-erythritol <=> 2-Phospho-4-(cytidine 5'-diphospho)-2-C-methyl-D-erythritol. 4-(Cytidine 5'-diphospho)-2-C-methyl-D-erythritol + ATP <=> 2-Phospho-4-(cytidine 5'-diphospho)-2-C-methyl-D-erythritol + ADP (R05634, EC 2.7.1.148). Catalysed by 4-diphosphocytidyl-2-C-methyl-D-erythritol kinase: ispE (G3M65_01060).
- 2-Phospho-4-(cytidine 5'-diphospho)-2-C-methyl-D-erythritol <=> 2-C-Methyl-D-erythritol 2,4-cyclodiphosphate. 2-Phospho-4-(cytidine 5'-diphospho)-2-C-methyl-D-erythritol <=> 2-C-Methyl-D-erythritol 2,4-cyclodiphosphate + CMP (R05637, EC 4.6.1.12). Catalysed by 2-C-methyl-D-erythritol 2,4-cyclodiphosphate synthase: ispF (G3M65_09930).
- 2-C-Methyl-D-erythritol 2,4-cyclodiphosphate <=> 1-Hydroxy-2-methyl-2-butenyl 4-diphosphate. 2-C-Methyl-D-erythritol 2,4-cyclodiphosphate + 2 Reduced ferredoxin <=> 1-Hydroxy-2-methyl-2-butenyl 4-diphosphate + H2O + 2 Oxidized ferredoxin (R08689, EC 1.17.7.1). Catalysed by (E)-4-hydroxy-3-methylbut-2-enyl-diphosphate synthase: ispG (G3M65_10320).
- 2-C-Methyl-D-erythritol 2,4-cyclodiphosphate <=> 1-Hydroxy-2-methyl-2-butenyl 4-diphosphate. 1-Hydroxy-2-methyl-2-butenyl 4-diphosphate + H2O + Oxidized flavodoxin <=> 2-C-Methyl-D-erythritol 2,4-cyclodiphosphate + Reduced flavodoxin (R10859, EC 1.17.7.3). Catalysed by (E)-4-hydroxy-3-methylbut-2-enyl-diphosphate synthase: ispG.
- Uroporphyrinogen III <=> Precorrin 2. 2 S-Adenosyl-L-methionine + Uroporphyrinogen III <=> 2 S-Adenosyl-L-homocysteine + Precorrin 2 (R03194, EC 2.1.1.107). Catalysed by uroporphyrin-III C-methyltransferase: cobA (G3M65_00575), cobA (G3M65_03345), cobA (G3M65_07830).
- Anthraniloyl-CoA <=> 2-Methylquinolin-4-ol. Anthraniloyl-CoA + 2 Malonyl-CoA <=> 2-Methylquinolin-4-ol + 3 CO2 + 3 CoA (R12049, EC 2.3.1.-). Catalysed by acyl carrier protein: acpP (G3M65_06655).
- 4-Phospho-L-aspartate <=> L-Aspartate 4-semialdehyde. L-Aspartate 4-semialdehyde + Orthophosphate + NADP+ <=> 4-Phospho-L-aspartate + NADPH + H+ (R02291, EC 1.2.1.11). Catalysed by aspartate-semialdehyde dehydrogenase: asd (G3M65_08125).
- meso-2,6-Diaminoheptanedioate <=> L-Lysine. meso-2,6-Diaminoheptanedioate <=> L-Lysine + CO2 (R00451, EC 4.1.1.20). Catalysed by diaminopimelate decarboxylase: lysA (G3M65_08025).
- 3-Dehydroquinate <=> 3-Dehydroshikimate. 3-Dehydroquinate <=> 3-Dehydroshikimate + H2O (R03084, EC 4.2.1.10). Catalysed by 3-dehydroquinate dehydratase I: aroD (G3M65_05725).
- Shikimate 3-phosphate <=> 5-O-(1-Carboxyvinyl)-3-phosphoshikimate. Phosphoenolpyruvate + Shikimate 3-phosphate <=> Orthophosphate + 5-O-(1-Carboxyvinyl)-3-phosphoshikimate (R03460, EC 2.5.1.19). Catalysed by 3-phosphoshikimate 1-carboxyvinyltransferase: aroA (G3M65_04200).
- 5-O-(1-Carboxyvinyl)-3-phosphoshikimate <=> Chorismate. 5-O-(1-Carboxyvinyl)-3-phosphoshikimate <=> Chorismate + Orthophosphate (R01714, EC 4.2.3.5). Catalysed by chorismate synthase: aroC (G3M65_05815).
- (S)-Malate <=> Oxaloacetate. (S)-Malate + NAD+ <=> Oxaloacetate + NADH + H+ (R00342, EC 1.1.1.37). Catalysed by malate dehydrogenase: G3M65_01965.
- ADP-glucose <=> Amylose. ADP-glucose + Amylose <=> ADP + Amylose (R02421, EC 2.4.1.21). Catalysed by starch synthase: G3M65_09065.
- Chorismate <=> Anthranilate. Chorismate + Ammonia <=> Anthranilate + Pyruvate + H2O (R00985, EC 4.1.3.27). Catalysed by anthranilate synthase component I: trpE (G3M65_05175).
- Chorismate <=> Anthranilate. Chorismate + L-Glutamine <=> Anthranilate + Pyruvate + L-Glutamate (R00986, EC 4.1.3.27). Catalysed by anthranilate synthase component I: trpE.
- 3-Methyl-2-oxobutanoic acid <=> 2-Dehydropantoate. 5,10-Methylenetetrahydrofolate + 3-Methyl-2-oxobutanoic acid + H2O <=> Tetrahydrofolate + 2-Dehydropantoate (R01226, EC 2.1.2.11). Catalysed by 3-methyl-2-oxobutanoate hydroxymethyltransferase: panB (G3M65_08855).
- L-Homoserine <=> O-Phospho-L-homoserine. ATP + L-Homoserine <=> ADP + O-Phospho-L-homoserine (R01771, EC 2.7.1.39). Catalysed by homoserine kinase: G3M65_09595.
- Chorismate <=> Prephenate (R01715, EC 5.4.99.5). Catalysed by chorismate mutase / prephenate dehydratase: pheA (G3M65_09370).
- Prephenate <=> Phenylpyruvate. Prephenate <=> Phenylpyruvate + H2O + CO2 (R01373, EC 4.2.1.51). Catalysed by chorismate mutase / prephenate dehydratase: pheA.
- Phenylpyruvate <=> L-Phenylalanine. L-Phenylalanine + 2-Oxoglutarate <=> Phenylpyruvate + L-Glutamate (R00694, EC 2.6.1.1, 2.6.1.9). Catalysed by aspartate aminotransferase: G3M65_02265; histidinol-phosphate aminotransferase: hisC.
- L-Arogenate <=> L-Phenylalanine. L-Arogenate <=> L-Phenylalanine + H2O + CO2 (R00691, EC 4.2.1.51). Catalysed by chorismate mutase / prephenate dehydratase: pheA.
- trans,trans-Farnesyl diphosphate <=> di-trans,poly-cis-Undecaprenyl diphosphate. trans,trans-Farnesyl diphosphate + 8 Isopentenyl diphosphate <=> di-trans,poly-cis-Undecaprenyl diphosphate + 8 Diphosphate (R06447, EC 2.5.1.31). Catalysed by undecaprenyl diphosphate synthase: uppS (G3M65_00995).
- Acetyl-CoA <=> Malonyl-CoA. ATP + Acetyl-CoA + HCO3- <=> ADP + Orthophosphate + Malonyl-CoA (R00742, EC 6.4.1.2). Catalysed by acetyl-CoA carboxylase, biotin carboxylase subunit: accC (G3M65_02380); acetyl-CoA carboxylase biotin carboxyl carrier protein: accB (G3M65_03190).
- Acetate <=> Acetyl-CoA. ATP + Acetate + CoA <=> AMP + Diphosphate + Acetyl-CoA (R00235, EC 6.2.1.1). Catalysed by acetyl-CoA synthetase: acs (G3M65_09550).
- Malonyl-CoA <=> Dodecanoyl-[acyl-carrier protein]. Malonyl-CoA + Acetyl-CoA <=> Dodecanoyl-[acyl-carrier protein] (R11671). Catalysed by 3-oxoacyl-[acyl-carrier protein] reductase: fabG (G3M65_09920).
- L-Aspartate <=> Oxaloacetate. L-Aspartate + 2-Oxoglutarate <=> Oxaloacetate + L-Glutamate (R00355, EC 2.6.1.1). Catalysed by aspartate aminotransferase: G3M65_02265.
- Pyruvate <=> Acetyl-CoA. Pyruvate + CoA + NAD+ <=> Acetyl-CoA + CO2 + NADH + H+ (R00209, EC 1.2.1.104). Catalysed by pyruvate dehydrogenase E1 component subunit alpha: G3M65_03025; pyruvate dehydrogenase E2 component (dihydrolipoyllysine-residue acetyltransferase): G3M65_03015.
- Pyruvate <=> Acetyl-CoA. 2 Reduced ferredoxin + Acetyl-CoA + CO2 + 2 H+ <=> 2 Oxidized ferredoxin + Pyruvate + CoA (R01196, EC 1.2.7.1). Catalysed by pyruvate ferredoxin oxidoreductase alpha subunit: G3M65_05920.
- L-Tyrosine <=> 3-(4-Hydroxyphenyl)pyruvate. L-Tyrosine + 2-Oxoglutarate <=> 3-(4-Hydroxyphenyl)pyruvate + L-Glutamate (R00734, EC 2.6.1.1, 2.6.1.9). Catalysed by aspartate aminotransferase: G3M65_02265; histidinol-phosphate aminotransferase: hisC.
- Dimethylallyl diphosphate <=> tRNA containing 6-isopentenyladenosine. Dimethylallyl diphosphate + tRNA adenine <=> Diphosphate + tRNA containing 6-isopentenyladenosine (R01122, EC 2.5.1.75). Catalysed by tRNA dimethylallyltransferase: miaA (G3M65_03215).
- 3-[(1-Carboxyvinyl)oxy]benzoate <=> 6-Amino-6-deoxyfutalosine. S-Adenosyl-L-methionine + 3-[(1-Carboxyvinyl)oxy]benzoate + H2O <=> 6-Amino-6-deoxyfutalosine + L-Methionine + HCO3- (R10667, EC 2.5.1.120). Catalysed by aminodeoxyfutalosine synthase: mqnE (G3M65_00205).
- Dehypoxanthine futalosine <=> Cyclic dehypoxanthine futalosine. Dehypoxanthine futalosine + S-Adenosyl-L-methionine <=> Cyclic dehypoxanthine futalosine + 5'-Deoxyadenosine + L-Methionine (R08588, EC 1.21.98.1). Catalysed by cyclic dehypoxanthinyl futalosine synthase: mqnC (G3M65_06265).
- L-Glutamate <=> 2-Oxoglutarate. 2 L-Glutamate + NADP+ <=> L-Glutamine + 2-Oxoglutarate + NADPH + H+ (R00114, EC 1.4.1.13). Catalysed by glutamate synthase (NADPH) large chain: gltB (G3M65_00835); glutamate synthase (NADPH) small chain: gltA (G3M65_07205).
- L-Glutamate <=> L-Glutamyl 5-phosphate. ATP + L-Glutamate <=> ADP + L-Glutamyl 5-phosphate (R00239, EC 2.7.2.11). Catalysed by glutamate 5-kinase: proB (G3M65_08530).
- N-Acetyl-L-glutamate <=> N-Acetyl-L-glutamate 5-phosphate. ATP + N-Acetyl-L-glutamate <=> ADP + N-Acetyl-L-glutamate 5-phosphate (R02649, EC 2.7.2.8). Catalysed by acetylglutamate kinase: argB (G3M65_10215).
- Uroporphyrinogen I <=> Coproporphyrinogen I. Uroporphyrinogen I <=> Coproporphyrinogen I + 4 CO2 (R04972, EC 4.1.1.37). Catalysed by uroporphyrinogen decarboxylase: hemE.
- Coproporphyrinogen III <=> Coproporphyrin III. Coproporphyrinogen III + 3 Oxygen <=> Coproporphyrin III + 3 Hydrogen peroxide (R04178, EC 1.3.3.15). Catalysed by protoporphyrinogen/coproporphyrinogen III oxidase: hemG.
- Heme <=> Heme O. Heme + H2O + trans,trans-Farnesyl diphosphate <=> Heme O + Diphosphate (R07411, EC 2.5.1.141). Catalysed by heme o synthase: cyoE (G3M65_06235).
- 2-(2'-Methylthio)ethylmalic acid <=> 3-(2'-Methylthio)ethylmalic acid (R08620, EC 4.2.1.170). Catalysed by 3-isopropylmalate/(R)-2-methylmalate dehydratase large subunit: leuC.
- 2-Oxo-5-methylthiopentanoic acid <=> Homomethionine. 2-Oxo-5-methylthiopentanoic acid + L-Amino acid <=> Homomethionine + 2-Oxo acid (R08622, EC 2.6.1.-). Catalysed by branched-chain amino acid aminotransferase: ilvE.
- L-Homocysteine <=> L-Methionine. 5-Methyltetrahydropteroyltri-L-glutamate + L-Homocysteine <=> Tetrahydropteroyltri-L-glutamate + L-Methionine (R04405, EC 2.1.1.14). Catalysed by 5-methyltetrahydropteroyltriglutamate--homocysteine methyltransferase: metE (G3M65_06595).
- 2-Phospho-D-glycerate <=> Phosphoenolpyruvate. 2-Phospho-D-glycerate <=> Phosphoenolpyruvate + H2O (R00658, EC 4.2.1.11). Catalysed by enolase 1/2/3: eno (G3M65_00980).
- 2-Phospho-D-glycerate <=> 3-Phospho-D-glycerate (R01518, EC 5.4.2.12). Catalysed by 2,3-bisphosphoglycerate-independent phosphoglycerate mutase: G3M65_06270.
- Ammonia <=> L-Glutamine. L-Glutamine + H2O <=> L-Glutamate + Ammonia (R00256, EC 3.5.1.2, 6.3.5.5). Catalysed by carbamoyl-phosphate synthase large subunit: carB; carbamoyl-phosphate synthase small subunit: carA; phosphoribosylformylglycinamidine synthase subunit PurQ / glutaminase: purQ (G3M65_05415).
- L-Proline <=> (S)-1-Pyrroline-5-carboxylate. L-Proline + NAD+ <=> (S)-1-Pyrroline-5-carboxylate + NADH + H+ (R01248, EC 1.5.1.2). Catalysed by pyrroline-5-carboxylate reductase: proC (G3M65_05115).
- L-Proline <=> (S)-1-Pyrroline-5-carboxylate. L-Proline + NADP+ <=> (S)-1-Pyrroline-5-carboxylate + NADPH + H+ (R01251, EC 1.5.1.2). Catalysed by pyrroline-5-carboxylate reductase: proC.
- ADP <=> ATP. ATP + NDP <=> ADP + Nucleoside triphosphate (R00331, EC 2.7.4.6). Catalysed by nucleoside-diphosphate kinase: ndk (G3M65_09115).
- S-Adenosylmethioninamine + Putrescine <=> Spermidine. S-Adenosylmethioninamine + Putrescine <=> 5'-Methylthioadenosine + Spermidine (R01920, EC 2.5.1.16). Catalysed by spermidine synthase: speE (G3M65_06555).
- sn-Glycerol 3-phosphate <=> Glycerone phosphate. sn-Glycerol 3-phosphate + NAD+ <=> Glycerone phosphate + NADH + H+ (R00842, EC 1.1.1.94). Catalysed by glycerol-3-phosphate dehydrogenase (NAD(P)+): G3M65_06810.
- sn-Glycerol 3-phosphate <=> Glycerone phosphate. sn-Glycerol 3-phosphate + NADP+ <=> Glycerone phosphate + NADPH + H+ (R00844, EC 1.1.1.94). Catalysed by glycerol-3-phosphate dehydrogenase (NAD(P)+): G3M65_06810.
- D-Glyceraldehyde 3-phosphate <=> 3-Phospho-D-glyceroyl phosphate. D-Glyceraldehyde 3-phosphate + Orthophosphate + NAD+ <=> 3-Phospho-D-glyceroyl phosphate + NADH + H+ (R01061, EC 1.2.1.12). Catalysed by glyceraldehyde 3-phosphate dehydrogenase (phosphorylating): gap (G3M65_02295).
- D-Glyceraldehyde 3-phosphate + D-Fructose 6-phosphate <=> D-Erythrose 4-phosphate + D-Xylulose 5-phosphate. D-Fructose 6-phosphate + D-Glyceraldehyde 3-phosphate <=> D-Erythrose 4-phosphate + D-Xylulose 5-phosphate (R01067, EC 2.2.1.1). Catalysed by transketolase: tkt (G3M65_06600).
- D-Glyceraldehyde 3-phosphate + Sedoheptulose 7-phosphate <=> D-Xylulose 5-phosphate + D-Ribose 5-phosphate. Sedoheptulose 7-phosphate + D-Glyceraldehyde 3-phosphate <=> D-Ribose 5-phosphate + D-Xylulose 5-phosphate (R01641, EC 2.2.1.1). Catalysed by transketolase: tkt.
- D-Ribose 5-phosphate <=> D-Ribulose 5-phosphate (R01056, EC 5.3.1.6). Catalysed by ribose 5-phosphate isomerase B: rpiB (G3M65_09155).
- D-Glyceraldehyde 3-phosphate + Sedoheptulose 7-phosphate <=> D-Erythrose 4-phosphate + D-Fructose 6-phosphate. Sedoheptulose 7-phosphate + D-Glyceraldehyde 3-phosphate <=> D-Erythrose 4-phosphate + D-Fructose 6-phosphate (R08575, EC 2.2.1.2). Catalysed by transaldolase: fsa (G3M65_03360).
- Isocitrate <=> Oxalosuccinate. Isocitrate + NADP+ <=> Oxalosuccinate + NADPH + H+ (R01899, EC 1.1.1.42). Catalysed by isocitrate dehydrogenase: G3M65_00125.
- Oxalosuccinate <=> 2-Oxoglutarate. Oxalosuccinate <=> 2-Oxoglutarate + CO2 (R00268, EC 1.1.1.42). Catalysed by isocitrate dehydrogenase: G3M65_00125.
- (S)-Malate <=> Fumarate. (S)-Malate <=> Fumarate + H2O (R01082, EC 4.2.1.2). Catalysed by fumarate hydratase subunit alpha: G3M65_01960.
- beta-D-Glucose 6-phosphate <=> D-Glucono-1,5-lactone 6-phosphate. beta-D-Glucose 6-phosphate + NADP+ <=> D-Glucono-1,5-lactone 6-phosphate + NADPH + H+ (R02736, EC 1.1.1.363, 1.1.1.49). Catalysed by glucose-6-phosphate 1-dehydrogenase: zwf (G3M65_06885).
- 6-Phospho-D-gluconate <=> D-Ribulose 5-phosphate. 6-Phospho-D-gluconate + NADP+ <=> D-Ribulose 5-phosphate + CO2 + NADPH + H+ (R01528, EC 1.1.1.44). Catalysed by 6-phosphogluconate dehydrogenase: gnd (G3M65_06880).
- 6-Phospho-D-gluconate <=> D-Ribulose 5-phosphate. 6-Phospho-D-gluconate + NAD+ <=> D-Ribulose 5-phosphate + CO2 + NADH + H+ (R10221, EC 1.1.1.343). Catalysed by 6-phosphogluconate dehydrogenase: gnd.
- beta-D-Glucose 6-phosphate <=> D-Glucono-1,5-lactone 6-phosphate. beta-D-Glucose 6-phosphate + NAD+ <=> D-Glucono-1,5-lactone 6-phosphate + NADH + H+ (R10907, EC 1.1.1.363). Catalysed by glucose-6-phosphate 1-dehydrogenase: zwf.
- Starch <=> D-Glucose 1-phosphate. Starch + Orthophosphate <=> Amylose + D-Glucose 1-phosphate (R02111, EC 2.4.1.1). Catalysed by glycogen phosphorylase: glgP (G3M65_00665); 4-alpha-glucanotransferase: malQ (G3M65_07480).
- Succinate <=> Succinyl-CoA. ATP + Succinate + CoA <=> ADP + Orthophosphate + Succinyl-CoA (R00405, EC 6.2.1.5). Catalysed by succinyl-CoA synthetase alpha subunit: sucD (G3M65_07650); succinyl-CoA synthetase beta subunit: sucC (G3M65_07665).
- Fe-coproporphyrin III <=> Coproporphyrin III. Fe-coproporphyrin III + 2 H+ <=> Coproporphyrin III + Fe2+ (R11329, EC 4.99.1.9). Catalysed by protoporphyrin/coproporphyrin ferrochelatase: hemH.
- Aminofructose 6-phosphate <=> Iminoerythrose 4-phosphate. Aminofructose 6-phosphate + D-Ribose 5-phosphate <=> Iminoerythrose 4-phosphate + Sedoheptulose 7-phosphate (R06590, EC 2.2.1.1). Catalysed by transketolase: tkt.
- IMP <=> 1-(5'-Phosphoribosyl)-5-formamido-4-imidazolecarboxamide. IMP + H2O <=> 1-(5'-Phosphoribosyl)-5-formamido-4-imidazolecarboxamide (R01127, EC 3.5.4.10). Catalysed by phosphoribosylaminoimidazolecarboxamide formyltransferase / IMP cyclohydrolase: purH (G3M65_07985).
- Xanthosine 5'-phosphate <=> Xanthine. Xanthosine 5'-phosphate + Diphosphate <=> Xanthine + 5-Phospho-alpha-D-ribose 1-diphosphate (R02142, EC 2.4.2.8). Catalysed by hypoxanthine phosphoribosyltransferase: hpt (G3M65_02510).
- Xanthosine 5'-phosphate <=> Xanthosine. Xanthosine 5'-phosphate + H2O <=> Xanthosine + Orthophosphate (R02719, EC 3.1.3.5). Catalysed by 5'/3'-nucleotidase: surE (G3M65_02270).
- Sulfate <=> Adenylyl sulfate. ATP + Sulfate <=> Diphosphate + Adenylyl sulfate (R00529, EC 2.7.7.4). Catalysed by sulfate adenylyltransferase: sat (G3M65_03350).
- 5-Phosphoribosylamine <=> 5-Phospho-alpha-D-ribose 1-diphosphate. 5-Phosphoribosylamine + Diphosphate + L-Glutamate <=> L-Glutamine + 5-Phospho-alpha-D-ribose 1-diphosphate + H2O (R01072, EC 2.4.2.14). Catalysed by amidophosphoribosyltransferase: purF (G3M65_08520).
- L-Leucine <=> 4-Methyl-2-oxopentanoate. L-Leucine + 2-Oxoglutarate <=> 4-Methyl-2-oxopentanoate + L-Glutamate (R01090, EC 2.6.1.42). Catalysed by branched-chain amino acid aminotransferase: ilvE.
- Apo-[acyl-carrier protein] <=> Acyl-carrier protein. CoA + Apo-[acyl-carrier protein] <=> Adenosine 3',5'-bisphosphate + Acyl-carrier protein (R01625, EC 2.7.8.7). Catalysed by holo-[acyl-carrier protein] synthase: acpS (G3M65_05495).
- 5'-Phosphoribosyl-N-formylglycinamide <=> 2-(Formamido)-N1-(5'-phosphoribosyl)acetamidine. ATP + 5'-Phosphoribosyl-N-formylglycinamide + L-Glutamine + H2O <=> ADP + Orthophosphate + 2-(Formamido)-N1-(5'-phosphoribosyl)acetamidine + L-Glutamate (R04463, EC 6.3.5.3). Catalysed by phosphoribosylformylglycinamidine synthase subunit PurS: purS (G3M65_05410); phosphoribosylformylglycinamidine synthase subunit PurQ / glutaminase: purQ; phosphoribosylformylglycinamidine synthase subunit PurL: purL (G3M65_06830).
- 1-(5-Phospho-D-ribosyl)-5-amino-4-imidazolecarboxylate <=> 1-(5'-Phosphoribosyl)-5-amino-4-(N-succinocarboxamide)-imidazole. ATP + 1-(5-Phospho-D-ribosyl)-5-amino-4-imidazolecarboxylate + L-Aspartate <=> ADP + Orthophosphate + 1-(5'-Phosphoribosyl)-5-amino-4-(N-succinocarboxamide)-imidazole (R04591, EC 6.3.2.6). Catalysed by phosphoribosylaminoimidazole-succinocarboxamide synthase: G3M65_08310.
- 1-(5'-Phosphoribosyl)-5-amino-4-imidazolecarboxamide <=> 1-(5'-Phosphoribosyl)-5-formamido-4-imidazolecarboxamide. 10-Formyltetrahydrofolate + 1-(5'-Phosphoribosyl)-5-amino-4-imidazolecarboxamide <=> Tetrahydrofolate + 1-(5'-Phosphoribosyl)-5-formamido-4-imidazolecarboxamide (R04560, EC 2.1.2.3). Catalysed by phosphoribosylaminoimidazolecarboxamide formyltransferase / IMP cyclohydrolase: purH.
- UDP-glucose <=> D-Glucose 1-phosphate. UTP + D-Glucose 1-phosphate <=> Diphosphate + UDP-glucose (R00289, EC 2.7.7.9). Catalysed by UTP--glucose-1-phosphate uridylyltransferase: galU (G3M65_06225).

## Other genes on the map
- plsX (G3M65_08395): phosphate acyltransferase [K03621; EC 2.3.1.274]

## Modules complete in this genome
- Lysine biosynthesis, DAP aminotransferase pathway, aspartate => lysine (M00527)
- Valine/isoleucine biosynthesis, pyruvate => valine / 2-oxobutanoate => isoleucine (M00019)
- Tryptophan biosynthesis, chorismate => tryptophan (M00023)
- Leucine biosynthesis, 2-oxoisovalerate => 2-oxoisocaproate (M00432)
